Fatty Acid Metabolism in an organism or community that the file does not name
Subsystem of EcuniculiEC2 (maureencarey/paradigm), a genome-scale metabolic model of an organism or community that the file does not name. It holds 3 reactions and 2 genes.
The model file names no subsystems; reactions are grouped by the subsystem or pathway that their identifiers have in BiGG, VMH, KEGG or MetaCyc, so a group may be only a fragment of its pathway.

1. Coniferonic acid:CoA ligase (AMP-forming) (CACOAL)
   ATP + Coniferonic acid (18:4(5Z,9Z,12Z,15Z)) + Coenzyme A => AMP + Coniferonyl-coa + H+ + Diphosphate  (cytosol)
   Genes: AEWQ_100810-t26_1-p1 or AEWQ_100830-t26_1-p1

2. Fatty acid  CoA ligase  tetradecenoate (FACOAL141), EC 6.2.1.3
   ATP + Coenzyme A + Tetradecenoate (n-C14:1) => AMP + Diphosphate + Tetradecenoyl-CoA (n-C14:1CoA)  (cytosol)
   Genes: AEWQ_100830-t26_1-p1

3. Pinolenic acid:CoA ligase (AMP-forming) (PACOAL)
   ATP + Coenzyme A + Pinolenic acid (18:3(5Z,9Z,12Z)) => AMP + Pinolenyl-coa + Diphosphate  (cytosol)
   Genes: AEWQ_100810-t26_1-p1 or AEWQ_100830-t26_1-p1